D-Glutamine and D-glutamate metabolism in Pseudomonas stutzeri CCUG 29243
Subsystem of Path2Models BMID000000142115, a genome-scale metabolic model of Pseudomonas stutzeri CCUG 29243. It holds 7 reactions and 12 genes.
The model assigns no subsystems; reactions are grouped by the KEGG pathway of their KEGG reaction, so a group may be only a fragment of its pathway. Arrows are two-way because the pipeline did not curate directions.

1. L-Glutamine amidohydrolase, EC 1.4.1.13, 1.4.7.1, 3.5.1.2, 3.5.1.38, 4.3.3.6, 6.3.5.4, 6.3.5.5
   H2O + L-glutamine zwitterion <-> NH4(+) + L-glutamate  (intracellular)
   Genes: A458_20335 or A458_10845 or A458_19660 or A458_21100 or A458_21110

2. L-glutamate:NAD+ oxidoreductase (deaminating), EC 1.4.1.2, 1.4.1.3, 1.4.1.4
   H2O + NAD(+) + L-glutamate <-> H(+) + NADH(2-) + NH4(+) + 2-oxoglutarate  (intracellular)
   Genes: A458_12720 or A458_17095 or A458_18570 or A458_18575

3. L-Glutamate:NADP+ oxidoreductase (deaminating), EC 1.4.1.13, 1.4.1.2, 1.4.1.3, 1.4.1.4
   H2O + NADP(+) + L-glutamate <-> H(+) + NH4(+) + 2-oxoglutarate + NADPH  (intracellular)
   Genes: A458_17095 or A458_12720 or A458_18570 or A458_18575

4. D-Glutamine amidohydrolase, EC 3.5.1.2, 3.5.1.35, 3.5.1.38
   NH4(+) + D-glutamate <-> D-glutamine + H2O  (intracellular)
   Genes: A458_20335

5. glutamate racemase, EC 5.1.1.3
   L-glutamate <-> D-glutamate  (intracellular)
   Genes: A458_04770

6. UDP-N-acetylmuramoyl-L-alanine:D-glutamate ligase(ADP-forming), EC 6.3.2.9
   H(+) + ADP + phosphate + UDP-N-acetylmuramoyl-L-alanyl-D-glutamate(4-) <-> UDP-N-acetylmuramoyl-L-alaninate(3-) + ATP + D-glutamate  (intracellular)
   Genes: A458_16340

7. UDP-N-acetylmuramate:L-alanine ligase (ADP-forming), EC 6.3.2.8
   H(+) + UDP-N-acetylmuramoyl-L-alaninate(3-) + ADP + phosphate <-> ATP + L-alanine zwitterion + UDP-N-acetyl-alpha-D-muramate  (intracellular)
   Genes: A458_16325